One subsystem of 352_or_mb1_mdr_rdr_dp_mb2_lib_bz_fix (JorgeAEP/JorgeEspejel_MasterThesis), a genome-scale metabolic model of an organism or community that the file does not name: 16 reactions and 20 genes.
The model file names no subsystems; reactions are grouped by the subsystem or pathway that their identifiers have in BiGG, VMH, KEGG or MetaCyc, so a group may be only a fragment of its pathway.

reaction | equation | compartment | EC | gene rule | PMID
Phosphoribosylpyrophosphate synthetase | ATP + Alpha-D-Ribose 5-phosphate ⇌ AMP + H+ + 5-Phospho-alpha-D-ribose 1-diphosphate | cytosol | 2.7.6.1 | HDIOOA_04137 | -
ATP phosphoribosyltransferase | ATP + 5-Phospho-alpha-D-ribose 1-diphosphate → Diphosphate + 1-(5-Phosphoribosyl)-ATP | cytosol | 2.4.2.17 | HDIOOA_01992 or (HDIOOA_00266 and HDIOOA_01992) | -
Phosphoribosyl-ATP pyrophosphatase | H2O + 1-(5-Phosphoribosyl)-ATP → H+ + Diphosphate + 1-(5-Phosphoribosyl)-AMP | cytosol | 3.6.1.31 | HDIOOA_01981 or HDIOOA_01982 | -
Phosphoribosyl-AMP cyclohydrolase | H2O + 1-(5-Phosphoribosyl)-AMP → 1-(5-Phosphoribosyl)-5-[(5-phosphoribosylamino)methylideneamino]imidazole-4-carboxamide | cytosol | 3.5.4.19 | HDIOOA_01982 | -
1-(5-phosphoribosyl)-5-[(5-phosphoribosylamino)methylideneamino)imidazole-4-carboxamide isomerase | 1-(5-Phosphoribosyl)-5-[(5-phosphoribosylamino)methylideneamino]imidazole-4-carboxamide ⇌ 5-[(5-phospho-1-deoxyribulos-1-ylamino)methylideneamino]-1-(5-phosphoribosyl)imidazole-4-carboxamide | cytosol | 5.3.1.16 | HDIOOA_01984 | -
Imidazole-glycerol-3-phosphate synthase | L-Glutamine + 5-[(5-phospho-1-deoxyribulos-1-ylamino)methylideneamino]-1-(5-phosphoribosyl)imidazole-4-carboxamide → 5-Amino-1-(5-Phospho-D-ribosyl)imidazole-4-carboxamide + D-erythro-1-(Imidazol-4-yl)glycerol 3-phosphate + L-Glutamate + H+ | cytosol | 2.4.2.-, 4.1.3.- | HDIOOA_01983 or (HDIOOA_01983 and HDIOOA_01985) | -
Imidazoleglycerol-phosphate dehydratase | D-erythro-1-(Imidazol-4-yl)glycerol 3-phosphate → H2O + 3-(Imidazol-4-yl)-2-oxopropyl phosphate | cytosol | 4.2.1.19 | HDIOOA_01986 | -
Histidinol-phosphate transaminase | L-Glutamate + 3-(Imidazol-4-yl)-2-oxopropyl phosphate → 2-Oxoglutarate + L-Histidinol phosphate | cytosol | 2.6.1.9 | HDIOOA_01987 | -
Histidinol-phosphatase | H2O + L-Histidinol phosphate → L-Histidinol + Phosphate | cytosol | 3.1.3.15 | HDIOOA_02547 or HDIOOA_04127 | -
Histidinol dehydrogenase, cytosol | H2O + L-Histidinol + 2 NAD+ → 3 H+ + L-Histidine + 2 NADH | cytosol | 1.1.1.23 | HDIOOA_01991 | -
Histidase r | L-Histidine → Ammonium + Urocanate | cytosol | 4.3.1.3 | HDIOOA_04001 or HDIOOA_04007 or HDIOOA_04034 | -
Urocanase | H2O + Urocanate → 4-Imidazolone-5-propanoate | cytosol | 4.2.1.49 | HDIOOA_04011 | -
Imidazolonepropionase | 4-Imidazolone-5-propanoate + H2O → N-Formimidoyl-L-glutamate | cytosol | 3.5.2.7 | HDIOOA_04014 | -
N formimino L glutamate inimohydrolase | N-Formimidoyl-L-glutamate + H2O → N-Formyl-L-glutamate + Ammonium | cytosol | - | HDIOOA_04020 | -
N Formyl L glutamate amidohydrolase | H2O + N-Formyl-L-glutamate → Formate + L-Glutamate | cytosol | - | HDIOOA_04019 | -
Histidinol dehydrogenase | H2O + L-Histidinol + 2 NAD+ → 3 H+ + L-Histidine + 2 NADH | cytosol | 1.1.1.23 | HDIOOA_01991 | -

Subsystem: Histidine metabolism